Cholesterol metabolism in Staphylococcus epidermidis NIHLM003
Subsystem of AGORA2 Staphylococcus epidermidis NIHLM003, a genome-scale metabolic model of Staphylococcus epidermidis NIHLM003, version 2.01. It holds 4 reactions and 4 genes.

reaction | equation | compartment | EC | gene rule | PMID
DMATT: Dimethylallyltranstransferase | Dimethylallyl diphosphate + Isopentenyl diphosphate -> Geranyl diphosphate + Diphosphate | cytosol | 2.5.1.1 | unknown gene and HMPREF9976_RS08580 and unknown genes | -
GRTT: Geranyltranstransferase | Geranyl diphosphate + Isopentenyl diphosphate -> Farnesyl diphosphate + Diphosphate | cytosol | 2.5.1.10 | (unknown gene and HMPREF9976_RS08580 and unknown genes or HMPREF9976_RS08580 | -
FRTT: Farnesyltranstransferase | Farnesyl diphosphate + Isopentenyl diphosphate -> 2-trans,6-trans,10-trans-geranylgeranyl diphosphate(3-) + Diphosphate | cytosol | 2.5.1.29 | HMPREF9976_RS08785 or HMPREF9976_RS08775 | -
FT: Farnesyltranstransferase (Trans, Trans, Cis-Geranylgeranyl Diphosphate-Generating) | Farnesyl diphosphate + Isopentenyl diphosphate -> Diphosphate + trans,trans,cis-Geranylgeranyl diphosphate | cytosol | 2.5.1.- | HMPREF9976_RS06430 | -